# De Novo Triacylglycerol Biosynthesis TG(20:0/i-14:0/i-20:0) (SMP0034153, PW035055)

Organism: Homo sapiens
Category: Metabolic

## Summary
A triglyceride (TG, triacylglycerol, TAG, or triacylglyceride) is an ester derived from glycerol and three fatty acids. Triglycerides are the main constituents of body fat in humans and other animals, as well as vegetable fat. They are also present in the blood to enable the bidirectional transference of adipose fat and blood glucose from the liver, and are a major component of human skin oils. (Wikipedia) De novo biosynthesis of triglycerides is also known as the phosphatidic acid pathway, and it is mainly associated with the liver and adipose tissue. All membrane-localized enzymes are coloured dark green in the image. First, dihydroxyacetone phosphate (or glycerone phosphate) from glycolysis is used by the cytosolic enzyme glycerol-3-phosphate dehydrogenase [NAD(+)] to synthesize sn-glycerol 3-phosphate. Second, the mitochondrial outer membrane enzyme glycerol-3-phosphate acyltransferase esterifies an acyl-group to the sn-1 position of sn-glycerol 3-phosphate to form 1-acyl-sn-glycerol 3-phosphate (lysophosphatidic acid or LPA). The next three steps are localized to the endoplasmic reticulum membrane. The enzyme 1-acyl-sn-glycerol-3-phosphate acyltransferase converts LPA into phosphatidic acid (1,2-diacyl-sn-glycerol 3-phosphate) by esterifying an acyl-group to the sn-2 position of the glycerol backbone. Next, magnesium-dependent phosphatidate phosphatase catalyzes the conversion of phosphatidic acid into diacylglycerol. Last, the enzyme diacylglycerol O-acyltransferase synthesizes triacylglycerol from diacylglycerol and a fatty acyl-CoA.

## Proteins
Glycerol-3-phosphate acyltransferase 1, mitochondrial (GPAM, Q9HCL2); Glycerol-3-phosphate dehydrogenase [NAD(+)], cytoplasmic (GPD1, P21695); 1-acyl-sn-glycerol-3-phosphate acyltransferase alpha (AGPAT1, Q99943); Diacylglycerol O-acyltransferase 1 (DGAT1, O75907); Phosphatidate phosphatase LPIN1 (LPIN1, Q14693)

## Metabolites
Coenzyme A; DG(20:0/i-14:0/0:0); Dihydroxyacetone phosphate; Eicosanoyl-CoA; Glycerol 3-phosphate; Hydrogen Ion; Isoeicosanoyl-CoA; Isotetradecanoyl-CoA; LPA(20:0/0:0); NAD; NADH; PA(20:0/i-14:0); Phosphate; TG(20:0/i-14:0/i-20:0); Water

## Steps
1. NADH + Dihydroxyacetone phosphate + Hydrogen Ion => NAD + Glycerol 3-phosphate; enzyme: Glycerol-3-phosphate dehydrogenase [NAD(+)], cytoplasmic (GPD1)
2. Eicosanoyl-CoA + Glycerol 3-phosphate => Coenzyme A + LPA(20:0/0:0); enzyme: Glycerol-3-phosphate acyltransferase 1, mitochondrial (GPAM)
3. LPA(20:0/0:0) + Isotetradecanoyl-CoA => Coenzyme A + PA(20:0/i-14:0); enzyme: 1-acyl-sn-glycerol-3-phosphate acyltransferase alpha (AGPAT1)
4. Water + PA(20:0/i-14:0) => DG(20:0/i-14:0/0:0) + Phosphate; enzyme: Phosphatidate phosphatase LPIN1 (LPIN1)
5. DG(20:0/i-14:0/0:0) + Isoeicosanoyl-CoA => Coenzyme A + TG(20:0/i-14:0/i-20:0); enzyme: Diacylglycerol O-acyltransferase 1 (DGAT1)

## Linked pathways
Glycolysis via Dihydroxyacetone phosphate

## References
PMID 18238778, PMID 21873652, PMID 16214399, PMID 8944226, PMID 24549054, PMID 7772607, PMID 14702039, PMID 17974005